A KEGG organism pathway
Organism: Erwinia sp. Ejp617 (Prokaryotes > Bacteria > Enterobacteria > Erwinia) (part 2 of 2)
The steps and any description are KEGG's general ones. This genome's genes are matched to them by orthology.

[Further reactions]
* Precorrin 2 <=> Sirohydrochlorin. Precorrin 2 + NAD+ <=> Sirohydrochlorin + NADH + H+ (R03947, EC 1.3.1.76). Catalysed by uroporphyrin-III C-methyltransferase / precorrin-2 dehydrogenase / sirohydrochlorin ferrochelatase: cysG.
* 3-Phospho-D-glycerate <=> 3-Phosphonooxypyruvate. 3-Phospho-D-glycerate + NAD+ <=> 3-Phosphonooxypyruvate + NADH + H+ (R01513, EC 1.1.1.95). Catalysed by D-3-phosphoglycerate dehydrogenase / 2-oxoglutarate reductase: serA (EJP617_17860).
* Glycerone phosphate <=> Methylglyoxal. Glycerone phosphate <=> Methylglyoxal + Orthophosphate (R01016, EC 4.2.3.3). Catalysed by methylglyoxal synthase: mgsA (EJP617_24930).
* D-Ribose 5-phosphate <=> 5-Phospho-alpha-D-ribose 1-diphosphate. ATP + D-Ribose 5-phosphate <=> AMP + 5-Phospho-alpha-D-ribose 1-diphosphate (R01049, EC 2.7.6.1). Catalysed by ribose-phosphate pyrophosphokinase: prsA (EJP617_27470).
* L-Serine <=> O-Acetyl-L-serine. L-Serine + Acetyl-CoA <=> O-Acetyl-L-serine + CoA (R00586, EC 2.3.1.30). Catalysed by serine O-acetyltransferase: cysE (EJP617_12630).
* Hydrogen sulfide + O-Acetyl-L-serine <=> Acetate + L-Cysteine. O-Acetyl-L-serine + Hydrogen sulfide <=> L-Cysteine + Acetate (R00897, EC 2.5.1.47). Catalysed by cysteine synthase: cysK (EJP617_35410).
* L-Serine <=> 5,10-Methylenetetrahydromethanopterin. L-Serine + 5,6,7,8-Tetrahydromethanopterin <=> 5,10-Methylenetetrahydromethanopterin + Glycine + H2O (R09099, EC 2.1.2.1). Catalysed by glycine hydroxymethyltransferase: glyA.
* 2-Phospho-D-glycerate <=> 3-Phospho-D-glycerate (R01518, EC 5.4.2.11). Catalysed by 2,3-bisphosphoglycerate-dependent phosphoglycerate mutase: gpmA (EJP617_23120); 2,3-bisphosphoglycerate-dependent phosphoglycerate mutase: gpmB (EJP617_04150).
* alpha-D-Glucose 6-phosphate <=> beta-D-Fructose 6-phosphate (R02740, EC 5.3.1.9). Catalysed by glucose-6-phosphate isomerase: pgi.
* 4-Hydroxybenzoate <=> Phenol. 4-Hydroxybenzoate <=> Phenol + CO2 (R01238, EC 4.1.1.61). Catalysed by flavin prenyltransferase: ubiX (EJP617_34580).
* S-(Hydroxymethyl)glutathione <=> S-Formylglutathione. S-(Hydroxymethyl)glutathione + NAD+ <=> S-Formylglutathione + NADH + H+ (R06983, EC 1.1.1.284). Catalysed by S-(hydroxymethyl)glutathione dehydrogenase / alcohol dehydrogenase: adhC (EJP617_33510).
* S-Formylglutathione <=> Formate. S-Formylglutathione + H2O <=> Formate + Glutathione (R00527, EC 3.1.2.12). Catalysed by S-formylglutathione hydrolase: yeiG (EJP617_33520).
* D-Gluconic acid <=> 6-Phospho-D-gluconate. ATP + D-Gluconic acid <=> ADP + 6-Phospho-D-gluconate (R01737, EC 2.7.1.12). Catalysed by gluconokinase: gntK (EJP617_09490).
* D-Gluconic acid <=> 2-Keto-D-gluconic acid. D-Gluconic acid + NADP+ <=> 2-Keto-D-gluconic acid + NADPH + H+ (R01739, EC 1.1.1.215). Catalysed by glyoxylate/hydroxypyruvate/2-ketogluconate reductase: tkrA.
* D-Gluconic acid <=> 2-Keto-D-gluconic acid. D-Gluconic acid + FAD <=> 2-Keto-D-gluconic acid + FADH2 (R01741, EC 1.1.99.3). Catalysed by gluconate 2-dehydrogenase alpha chain: EJP617_07470; gluconate 2-dehydrogenase gamma chain: EJP617_07480; gluconate 2-dehydrogenase (acceptor) , cytochrome c subunit: EJP617_07460.
* L-Aspartate 4-semialdehyde <=> (2S,4S)-4-Hydroxy-2,3,4,5-tetrahydrodipicolinate. L-Aspartate 4-semialdehyde + Pyruvate <=> (2S,4S)-4-Hydroxy-2,3,4,5-tetrahydrodipicolinate + H2O (R10147, EC 4.3.3.7). Catalysed by 4-hydroxy-tetrahydrodipicolinate synthase: dapA (EJP617_35960).
* L-2,4-Diaminobutanoate <=> 1,3-Diaminopropane. L-2,4-Diaminobutanoate <=> 1,3-Diaminopropane + CO2 (R07650, EC 4.1.1.86). Catalysed by L-2,4-diaminobutyrate decarboxylase: ddc (EJP617_16150).
* 3-Hydroxypimeloyl-CoA <=> 3-Oxopimeloyl-CoA. 3-Hydroxypimeloyl-CoA + NAD+ <=> 3-Oxopimeloyl-CoA + NADH + H+ (R05305, EC 1.1.1.35). Catalysed by 3-hydroxyacyl-CoA dehydrogenase / enoyl-CoA hydratase / 3-hydroxybutyryl-CoA epimerase: fadJ; 3-hydroxyacyl-CoA dehydrogenase / enoyl-CoA hydratase / 3-hydroxybutyryl-CoA epimerase / enoyl-CoA isomerase: fadB.
* 3-Oxopimeloyl-CoA <=> Glutaryl-CoA. 3-Oxopimeloyl-CoA + CoA <=> Glutaryl-CoA + Acetyl-CoA (R05586, EC 2.3.1.16). Catalysed by acetyl-CoA acyltransferase: fadA, fadI.
* 5-Hydroxyisourate <=> 5-Hydroxy-2-oxo-4-ureido-2,5-dihydro-1H-imidazole-5-carboxylate. 5-Hydroxyisourate + H2O <=> 5-Hydroxy-2-oxo-4-ureido-2,5-dihydro-1H-imidazole-5-carboxylate (R06601, EC 3.5.2.17). Catalysed by 5-hydroxyisourate hydrolase: EJP617_19970.
* 5-Hydroxy-2-oxo-4-ureido-2,5-dihydro-1H-imidazole-5-carboxylate <=> (S)-Allantoin. 5-Hydroxy-2-oxo-4-ureido-2,5-dihydro-1H-imidazole-5-carboxylate <=> (S)-Allantoin + CO2 (R06604, EC 4.1.1.97). Catalysed by 2-oxo-4-hydroxy-4-carboxy-5-ureidoimidazoline decarboxylase: EJP617_19960.
* (S)-Allantoin <=> Allantoate. (S)-Allantoin + H2O <=> Allantoate (R02425, EC 3.5.2.5). Catalysed by allantoinase: EJP617_19780.
* Ammonia <=> L-Glutamine. ATP + L-Glutamate + Ammonia <=> ADP + Orthophosphate + L-Glutamine (R00253, EC 6.3.1.2). Catalysed by glutamine synthetase: glnA (EJP617_12040).
* Allantoate <=> (S)-Ureidoglycine. Allantoate + H2O <=> (S)-Ureidoglycine + Ammonia + CO2 (R02423, EC 3.5.3.9). Catalysed by allantoate deiminase: amaB (EJP617_19950).
* (S)-Allantoin <=> (R)(-)-Allantoin (R03925, EC 5.1.99.3). Catalysed by allantoin racemase: hyuE (EJP617_19770).
* Urate <=> 5-Hydroxyisourate. Urate + NADH + H+ + Oxygen <=> 5-Hydroxyisourate + NAD+ + H2O (R09514, EC 1.14.13.113). Catalysed by FAD-dependent urate hydroxylase: EJP617_28860.
* 3'-Phosphoadenylyl sulfate <=> Adenylyl sulfate. 3'-Phosphoadenylyl sulfate + H2O <=> Adenylyl sulfate + Orthophosphate (R00508, EC 3.1.3.7). Catalysed by 3'(2'), 5'-bisphosphate nucleotidase: cysQ (EJP617_05820).
* O-Succinyl-L-homoserine + Hydrogen sulfide <=> L-Homocysteine + Succinate (R01288, EC 2.5.1.48). Catalysed by cystathionine gamma-synthase: metB (EJP617_13150).
* Thiosulfate <=> Sulfite. Thiosulfate + Cyanide ion <=> Sulfite + Thiocyanate (R01931, EC 2.8.1.1). Catalysed by thiosulfate/3-mercaptopyruvate sulfurtransferase: sseA (EJP617_00480); thiosulfate sulfurtransferase: glpE (EJP617_09360).
* D-Glucose 1-phosphate <=> UDP-glucose. UTP + D-Glucose 1-phosphate <=> Diphosphate + UDP-glucose (R00289, EC 2.7.7.9). Catalysed by UTP--glucose-1-phosphate uridylyltransferase: galU (EJP617_30500), galF (EJP617_32990).
* UDP-glucose <=> UDP-glucuronate. UDP-glucose + H2O + 2 NAD+ <=> UDP-glucuronate + 2 NADH + 2 H+ (R00286, EC 1.1.1.22). Catalysed by UDPglucose 6-dehydrogenase: ugd (EJP617_30490).
* O-Phospho-L-serine <=> L-Serine. O-Phospho-L-serine + H2O <=> L-Serine + Orthophosphate (R00582, EC 3.1.3.3). Catalysed by phosphoserine phosphatase: serB (EJP617_04290).
* (R)-Lactate <=> Pyruvate. (R)-Lactate + NAD+ <=> Pyruvate + NADH + H+ (R00704, EC 1.1.1.28). Catalysed by D-lactate dehydrogenase (quinone): dld (EJP617_23540); D-lactate dehydrogenase: ldhA (EJP617_29640).
* Ethanol <=> Acetaldehyde. Ethanol + NADP+ <=> Acetaldehyde + NADPH + H+ (R00746, EC 1.1.1.2). Catalysed by alcohol/geraniol dehydrogenase (NADP+): EJP617_09900; alcohol dehydrogenase (NADP+): EJP617_07830.
* Ethanol <=> Acetaldehyde. Ethanol + NAD+ <=> Acetaldehyde + NADH + H+ (R00754, EC 1.1.1.1). Catalysed by S-(hydroxymethyl)glutathione dehydrogenase / alcohol dehydrogenase: adhC; alcohol dehydrogenase, propanol-preferring: adhP (EJP617_21800).
* D-Fructose 1-phosphate <=> Glycerone phosphate. D-Fructose 1-phosphate <=> Glycerone phosphate + D-Glyceraldehyde (R02568, EC 4.1.2.13). Catalysed by fructose-bisphosphate aldolase, class II: fba.
* D-Glucose 1-phosphate <=> alpha-D-Glucose. D-Glucose 1-phosphate + H2O <=> alpha-D-Glucose + Orthophosphate (R00947, EC 3.1.3.10). Catalysed by glucose-1-phosphatase: agp (EJP617_25020); glucose-1-phosphatase: yihX (EJP617_12060).
* alpha-D-Glucose <=> beta-D-Glucose (R01602, EC 5.1.3.3). Catalysed by aldose 1-epimerase: galM (EJP617_23130).
* beta-D-Glucose <=> D-Glucono-1,5-lactone. beta-D-Glucose + NAD+ <=> D-Glucono-1,5-lactone + NADH + H+ (R01520, EC 1.1.1.47). Catalysed by glucose 1-dehydrogenase: gdh (EJP617_07310).
* D-Glucono-1,5-lactone <=> D-Gluconic acid. D-Glucono-1,5-lactone + H2O <=> D-Gluconic acid (R01519, EC 3.1.1.17). Catalysed by gluconolactonase: gnl (EJP617_10490).
* beta-D-Glucose <=> D-Glucono-1,5-lactone. beta-D-Glucose + NADP+ <=> D-Glucono-1,5-lactone + NADPH + H+ (R01521, EC 1.1.1.47). Catalysed by glucose 1-dehydrogenase: gdh.
* beta-D-Glucose <=> beta-D-Glucose 6-phosphate. ATP + beta-D-Glucose <=> ADP + beta-D-Glucose 6-phosphate (R01600, EC 2.7.1.2). Catalysed by glucokinase: glk (EJP617_35250).
* alpha-D-Glucose <=> alpha-D-Glucose 6-phosphate. ATP + alpha-D-Glucose <=> ADP + alpha-D-Glucose 6-phosphate (R01786, EC 2.7.1.2). Catalysed by glucokinase: glk.
* D-Glucose 1-phosphate <=> alpha-D-Glucose 6-phosphate (R00959, EC 5.4.2.2). Catalysed by phosphoglucomutase: pgm (EJP617_22730).
* Butanoyl-CoA <=> Crotonoyl-CoA. Butanoyl-CoA + NAD+ <=> Crotonoyl-CoA + NADH + H+ (R01171, EC 1.3.1.44). Catalysed by enoyl-[acyl-carrier protein] reductase / trans-2-enoyl-CoA reductase (NAD+): EJP617_28920.
* myo-Inositol <=> 2,4,6/3,5-Pentahydroxycyclohexanone. myo-Inositol + NAD+ <=> 2,4,6/3,5-Pentahydroxycyclohexanone + NADH + H+ (R01183, EC 1.1.1.18). Catalysed by myo-inositol 2-dehydrogenase / D-chiro-inositol 1-dehydrogenase: iolG (EJP617_09790).
* 2,4,6/3,5-Pentahydroxycyclohexanone <=> 3D-3,5/4-Trihydroxycyclohexane-1,2-dione. 2,4,6/3,5-Pentahydroxycyclohexanone <=> 3D-3,5/4-Trihydroxycyclohexane-1,2-dione + H2O (R02782, EC 4.2.1.44). Catalysed by inosose dehydratase: iolE (EJP617_09780).
* 3D-3,5/4-Trihydroxycyclohexane-1,2-dione <=> 5-Deoxy-D-glucuronate. 3D-3,5/4-Trihydroxycyclohexane-1,2-dione + H2O <=> 5-Deoxy-D-glucuronate (R08603, EC 3.7.1.22). Catalysed by 3D-(3,5/4)-trihydroxycyclohexane-1,2-dione acylhydrolase (decyclizing): iolD (EJP617_09800).
* 5-Deoxy-D-glucuronate <=> 2-Deoxy-5-keto-D-gluconic acid (R08503, EC 5.3.1.30). Catalysed by 5-deoxy-glucuronate isomerase: iolB (EJP617_09830).
* 2-Deoxy-5-keto-D-gluconic acid <=> 2-Deoxy-5-keto-D-gluconic acid 6-phosphate. 2-Deoxy-5-keto-D-gluconic acid + ATP <=> 2-Deoxy-5-keto-D-gluconic acid 6-phosphate + ADP (R05661, EC 2.7.1.92). Catalysed by 5-dehydro-2-deoxygluconokinase: iolC (EJP617_09810).
* Benzoyl phosphate <=> Benzoate. Benzoyl phosphate + H2O <=> Benzoate + Orthophosphate (R01421, EC 3.6.1.7). Catalysed by acylphosphatase: yccX (EJP617_24980).
* Pyridoxamine <=> Pyridoxal. Pyridoxamine + H2O + Oxygen <=> Pyridoxal + Ammonia + Hydrogen peroxide (R01710, EC 1.4.3.5). Catalysed by pyridoxamine 5'-phosphate oxidase: pdxH (EJP617_28430).
* Pyridoxine <=> Pyridoxal. Pyridoxine + Oxygen <=> Pyridoxal + Hydrogen peroxide (R01711, EC 1.4.3.5). Catalysed by pyridoxamine 5'-phosphate oxidase: pdxH.
* L-Homoserine <=> O-Phospho-L-homoserine. ATP + L-Homoserine <=> ADP + O-Phospho-L-homoserine (R01771, EC 2.7.1.39). Catalysed by homoserine kinase: thrB (EJP617_04080).
* O-Phospho-L-homoserine <=> L-Threonine. O-Phospho-L-homoserine + H2O <=> L-Threonine + Orthophosphate (R01466, EC 4.2.3.1). Catalysed by threonine synthase: thrC (EJP617_04070).
* L-Threonine <=> Glycine. L-Threonine <=> Glycine + Acetaldehyde (R00751, EC 4.1.2.48). Catalysed by threonine aldolase: EJP617_24250.
* L-Homoserine <=> L-Aspartate 4-semialdehyde. L-Homoserine + NAD+ <=> L-Aspartate 4-semialdehyde + NADH + H+ (R01773, EC 1.1.1.3). Catalysed by bifunctional aspartokinase / homoserine dehydrogenase 1: thrA; bifunctional aspartokinase / homoserine dehydrogenase 2: metL.
* L-Homoserine <=> L-Aspartate 4-semialdehyde. L-Homoserine + NADP+ <=> L-Aspartate 4-semialdehyde + NADPH + H+ (R01775, EC 1.1.1.3). Catalysed by bifunctional aspartokinase / homoserine dehydrogenase 1: thrA; bifunctional aspartokinase / homoserine dehydrogenase 2: metL.
* L-Homoserine <=> O-Succinyl-L-homoserine. Succinyl-CoA + L-Homoserine <=> CoA + O-Succinyl-L-homoserine (R01777, EC 2.3.1.46). Catalysed by homoserine O-succinyltransferase/O-acetyltransferase: metA (EJP617_08250).
* Pectate <=> Digalacturonate. Pectate + H2O <=> Digalacturonate + Pectate (R02360, EC 3.2.1.15). Catalysed by polygalacturonase: pglA (EJP617_32380).
* epsilon-Caprolactone <=> 6-Hydroxyhexanoic acid. epsilon-Caprolactone + H2O <=> 6-Hydroxyhexanoic acid (R03751, EC 3.1.1.17). Catalysed by gluconolactonase: gnl.
* N-Succinyl-LL-2,6-diaminoheptanedioate <=> LL-2,6-Diaminoheptanedioate. N-Succinyl-LL-2,6-diaminoheptanedioate + H2O <=> Succinate + LL-2,6-Diaminoheptanedioate (R02734, EC 3.5.1.18). Catalysed by succinyl-diaminopimelate desuccinylase: dapE (EJP617_35710).
* LL-2,6-Diaminoheptanedioate <=> meso-2,6-Diaminoheptanedioate (R02735, EC 5.1.1.7). Catalysed by diaminopimelate epimerase: dapF (EJP617_14010).
* meso-2,6-Diaminoheptanedioate <=> L-Lysine. meso-2,6-Diaminoheptanedioate <=> L-Lysine + CO2 (R00451, EC 4.1.1.20). Catalysed by diaminopimelate decarboxylase: lysA (EJP617_18150).
* Oxamate + Carbamoyl phosphate <=> Oxalureate. Carbamoyl phosphate + Oxamate <=> Orthophosphate + Oxalureate (R02937, EC 2.1.3.5). Catalysed by oxamate carbamoyltransferase: EJP617_19830.
* D-Fructose <=> D-Fructose 1-phosphate. Protein N(pi)-phospho-L-histidine + D-Fructose <=> Protein histidine + D-Fructose 1-phosphate (R03232, EC 2.7.1.202). Catalysed by fructose PTS system EIIBC or EIIC component: fruA (EJP617_33590).
* Geraniol <=> Geranial. Geraniol + NADP+ <=> Geranial + NADPH + H+ (R03581, EC 1.1.1.183). Catalysed by alcohol/geraniol dehydrogenase (NADP+): EJP617_09900.
* 7-Methyl-3-oxo-6-octenoyl-CoA <=> 5-Methylhex-4-enoyl-CoA + Acetyl-CoA. 7-Methyl-3-oxo-6-octenoyl-CoA + CoA <=> 5-Methylhex-4-enoyl-CoA + Acetyl-CoA (R08091, EC 2.3.1.16). Catalysed by acetyl-CoA acyltransferase: fadA, fadI.
* (2E)-5-Methylhexa-2,4-dienoyl-CoA <=> 3-Hydroxy-5-methylhex-4-enoyl-CoA. (2E)-5-Methylhexa-2,4-dienoyl-CoA + H2O <=> 3-Hydroxy-5-methylhex-4-enoyl-CoA (R08093, EC 4.2.1.17). Catalysed by 3-hydroxyacyl-CoA dehydrogenase / enoyl-CoA hydratase / 3-hydroxybutyryl-CoA epimerase: fadJ; 3-hydroxyacyl-CoA dehydrogenase / enoyl-CoA hydratase / 3-hydroxybutyryl-CoA epimerase / enoyl-CoA isomerase: fadB.
* 3-Hydroxy-5-methylhex-4-enoyl-CoA <=> 5-Methyl-3-oxo-4-hexenoyl-CoA. 3-Hydroxy-5-methylhex-4-enoyl-CoA + NAD+ <=> 5-Methyl-3-oxo-4-hexenoyl-CoA + NADH + H+ (R08094, EC 1.1.1.35). Catalysed by 3-hydroxyacyl-CoA dehydrogenase / enoyl-CoA hydratase / 3-hydroxybutyryl-CoA epimerase: fadJ; 3-hydroxyacyl-CoA dehydrogenase / enoyl-CoA hydratase / 3-hydroxybutyryl-CoA epimerase / enoyl-CoA isomerase: fadB.
* 5-Methyl-3-oxo-4-hexenoyl-CoA <=> 3-Methylcrotonyl-CoA. 5-Methyl-3-oxo-4-hexenoyl-CoA + CoA <=> 3-Methylcrotonyl-CoA + Acetyl-CoA (R08095, EC 2.3.1.16). Catalysed by acetyl-CoA acyltransferase: fadA, fadI.
* O-Phospho-L-serine <=> 3-Phosphonooxypyruvate. O-Phospho-L-serine + 2-Oxoglutarate <=> 3-Phosphonooxypyruvate + L-Glutamate (R04173, EC 2.6.1.52). Catalysed by phosphoserine aminotransferase: serC (EJP617_24450).
* 2,3,4,5-Tetrahydrodipicolinate <=> (2S,4S)-4-Hydroxy-2,3,4,5-tetrahydrodipicolinate. 2,3,4,5-Tetrahydrodipicolinate + NAD+ + H2O <=> (2S,4S)-4-Hydroxy-2,3,4,5-tetrahydrodipicolinate + NADH + H+ (R04198, EC 1.17.1.8). Catalysed by 4-hydroxy-tetrahydrodipicolinate reductase: dapB (EJP617_03910).
* 2,3,4,5-Tetrahydrodipicolinate <=> (2S,4S)-4-Hydroxy-2,3,4,5-tetrahydrodipicolinate. 2,3,4,5-Tetrahydrodipicolinate + NADP+ + H2O <=> (2S,4S)-4-Hydroxy-2,3,4,5-tetrahydrodipicolinate + NADPH + H+ (R04199, EC 1.17.1.8). Catalysed by 4-hydroxy-tetrahydrodipicolinate reductase: dapB.
* Protoanemonin <=> cis-Acetylacrylate. Protoanemonin + H2O <=> cis-Acetylacrylate (R05510, EC 3.1.1.45). Catalysed by carboxymethylenebutenolidase: dlhH (EJP617_14170).
* 2,3,4,5-Tetrahydrodipicolinate <=> N-Succinyl-2-L-amino-6-oxoheptanedioate. Succinyl-CoA + 2,3,4,5-Tetrahydrodipicolinate + H2O <=> CoA + N-Succinyl-2-L-amino-6-oxoheptanedioate (R04365, EC 2.3.1.117). Catalysed by 2,3,4,5-tetrahydropyridine-2,6-dicarboxylate N-succinyltransferase: dapD (EJP617_02220).
* N-Succinyl-LL-2,6-diaminoheptanedioate <=> N-Succinyl-2-L-amino-6-oxoheptanedioate. N-Succinyl-LL-2,6-diaminoheptanedioate + 2-Oxoglutarate <=> N-Succinyl-2-L-amino-6-oxoheptanedioate + L-Glutamate (R04475, EC 2.6.1.17). Catalysed by acetylornithine/N-succinyldiaminopimelate aminotransferase: argD (EJP617_08970).
* cis-4-Carboxymethylenebut-2-en-4-olide <=> 2-Maleylacetate. cis-4-Carboxymethylenebut-2-en-4-olide + H2O <=> 2-Maleylacetate (R03893, EC 3.1.1.45). Catalysed by carboxymethylenebutenolidase: dlhH.
* trans-3-Chloro-2-propene-1-ol <=> trans-3-Chloroallyl aldehyde. trans-3-Chloro-2-propene-1-ol + NAD+ <=> trans-3-Chloroallyl aldehyde + NADH + H+ (R05233, EC 1.1.1.1). Catalysed by S-(hydroxymethyl)glutathione dehydrogenase / alcohol dehydrogenase: adhC; alcohol dehydrogenase, propanol-preferring: adhP.
* cis-3-Chloro-2-propene-1-ol <=> cis-3-Chloroallyl aldehyde. cis-3-Chloro-2-propene-1-ol + NAD+ <=> cis-3-Chloroallyl aldehyde + NADH + H+ (R05234, EC 1.1.1.1). Catalysed by S-(hydroxymethyl)glutathione dehydrogenase / alcohol dehydrogenase: adhC; alcohol dehydrogenase, propanol-preferring: adhP.
* Benzoylacetyl-CoA <=> Benzoyl-CoA. Benzoylacetyl-CoA + CoA <=> Benzoyl-CoA + Acetyl-CoA (R05506, EC 2.3.1.16). Catalysed by acetyl-CoA acyltransferase: fadA, fadI.
* cis-2-Chloro-4-carboxymethylenebut-2-en-1,4-olide <=> 2-Chloromaleylacetate. cis-2-Chloro-4-carboxymethylenebut-2-en-1,4-olide + H2O <=> 2-Chloromaleylacetate (R05511, EC 3.1.1.45). Catalysed by carboxymethylenebutenolidase: dlhH.
* trans-4-Carboxymethylenebut-2-en-4-olide <=> 2-Maleylacetate. trans-4-Carboxymethylenebut-2-en-4-olide + H2O <=> 2-Maleylacetate (R06838, EC 3.1.1.45). Catalysed by carboxymethylenebutenolidase: dlhH.
* 2,5-Dichloro-carboxymethylenebut-2-en-4-olide <=> 2,5-Dichloro-4-oxohex-2-enedioate. 2,5-Dichloro-carboxymethylenebut-2-en-4-olide + H2O <=> 2,5-Dichloro-4-oxohex-2-enedioate (R06835, EC 3.1.1.45). Catalysed by carboxymethylenebutenolidase: dlhH.
* 1-Hydroxymethylnaphthalene <=> 1-Naphthaldehyde. 1-Hydroxymethylnaphthalene + NAD+ <=> 1-Naphthaldehyde + NADH + H+ (R06917, EC 1.1.1.1). Catalysed by S-(hydroxymethyl)glutathione dehydrogenase / alcohol dehydrogenase: adhC; alcohol dehydrogenase, propanol-preferring: adhP.
* (2-Naphthyl)methanol <=> 2-Naphthaldehyde. (2-Naphthyl)methanol + NAD+ <=> 2-Naphthaldehyde + NADH + H+ (R06927, EC 1.1.1.1). Catalysed by S-(hydroxymethyl)glutathione dehydrogenase / alcohol dehydrogenase: adhC; alcohol dehydrogenase, propanol-preferring: adhP.
* Trinitrotoluene <=> 4-Hydroxylamino-2,6-dinitrotoluene. Trinitrotoluene + 2 NADPH + 2 H+ <=> 4-Hydroxylamino-2,6-dinitrotoluene + 2 NADP+ + H2O (R08014, EC 1.-.-.-). Catalysed by nitroreductase: mdaA (EJP617_24100); N-ethylmaleimide reductase: nemA (EJP617_28330).
* Trinitrotoluene <=> 4-Hydroxylamino-2,6-dinitrotoluene. Trinitrotoluene + 2 NADH + 2 H+ <=> 4-Hydroxylamino-2,6-dinitrotoluene + 2 NAD+ + H2O (R08017, EC 1.-.-.-). Catalysed by nitroreductase: mdaA; N-ethylmaleimide reductase: nemA.
* Trinitrotoluene <=> 2-Hydroxylamino-4,6-dinitrotoluene. Trinitrotoluene + 2 NADH + 2 H+ <=> 2-Hydroxylamino-4,6-dinitrotoluene + 2 NAD+ + H2O (R08042, EC 1.-.-.-). Catalysed by nitroreductase: mdaA; N-ethylmaleimide reductase: nemA.
* Nerol <=> cis-Citral. Nerol + NADP+ <=> cis-Citral + NADPH + H+ (R08083, EC 1.1.1.183). Catalysed by alcohol/geraniol dehydrogenase (NADP+): EJP617_09900.
* 5-Fluoromuconolactone <=> 2-Maleylacetate. 5-Fluoromuconolactone + H2O <=> 2-Maleylacetate + Hydrofluoric acid (R08120, EC 3.1.1.45). Catalysed by carboxymethylenebutenolidase: dlhH.
* 4-Fluoromuconolactone <=> 2-Maleylacetate. 4-Fluoromuconolactone + H2O <=> 2-Maleylacetate + Hydrofluoric acid (R08121, EC 3.1.1.45). Catalysed by carboxymethylenebutenolidase: dlhH.
* 2,3,5-Trichlorodienelactone <=> 2,3,5-Trichloromaleylacetate. 2,3,5-Trichlorodienelactone + H2O <=> 2,3,5-Trichloromaleylacetate (R09136, EC 3.1.1.45). Catalysed by carboxymethylenebutenolidase: dlhH.
* 3-Chloro-2-methyldienelactone <=> 3-Chloro-2-methylmaleylacetate. 3-Chloro-2-methyldienelactone + H2O <=> 3-Chloro-2-methylmaleylacetate (R09220, EC 3.1.1.45). Catalysed by carboxymethylenebutenolidase: dlhH.
* 2-Chloro-5-methyl-cis-dienelactone <=> 2-Chloro-5-methylmaleylacetate. 2-Chloro-5-methyl-cis-dienelactone + H2O <=> 2-Chloro-5-methylmaleylacetate (R09222, EC 3.1.1.45). Catalysed by carboxymethylenebutenolidase: dlhH.
* Ethanol <=> Acetaldehyde. Ethanol + Ubiquinone <=> Acetaldehyde + Ubiquinol (R09479, EC 1.1.5.5). Catalysed by alcohol dehydrogenase (quinone), cytochrome c subunit: EJP617_07460.
* (R)-Lactate <=> Methylglyoxal. (R)-Lactate <=> Methylglyoxal + H2O (R09796, EC 4.2.1.130). Catalysed by D-lactate dehydratase / protein deglycase: yedU (EJP617_07320).
* 1D-chiro-Inositol <=> 1-Keto-D-chiro-inositol. 1D-chiro-Inositol + NAD+ <=> 1-Keto-D-chiro-inositol + NADH + H+ (R09951, EC 1.1.1.369). Catalysed by myo-inositol 2-dehydrogenase / D-chiro-inositol 1-dehydrogenase: iolG.
* Methanesulfonic acid <=> Sulfite. Methanesulfonic acid + Reduced FMN + Oxygen <=> FMN + Sulfite + H2O + Formaldehyde (R10206, EC 1.14.14.34, 1.14.14.5). Catalysed by FMN reductase: ycbP (EJP617_24730); alkanesulfonate monooxygenase: ssuD (EJP617_24710).
* Oxamate <=> Ammonia + Oxalate. Oxamate + H2O <=> Oxalate + Ammonia (R11617, EC 3.5.1.126). Catalysed by oxamate amidohydrolase: ggt (EJP617_19850).
* 3,24-Dioxocholest-4-en-26-oyl-CoA <=> 3-Oxochol-4-en-24-oyl-CoA. 3,24-Dioxocholest-4-en-26-oyl-CoA + CoA <=> 3-Oxochol-4-en-24-oyl-CoA + Propanoyl-CoA (R13467, EC 2.3.1.16). Catalysed by acetyl-CoA acyltransferase: fadA, fadI.
* 3,22-Dioxochol-4-en-24-oyl-CoA <=> 3-Oxopregnene-20-carboxyl-CoA. 3,22-Dioxochol-4-en-24-oyl-CoA + CoA <=> 3-Oxopregnene-20-carboxyl-CoA + Acetyl-CoA (R13471, EC 2.3.1.16). Catalysed by acetyl-CoA acyltransferase: fadA, fadI.
* 3-[(3aS,4S,5R,7aS)-5-Hydroxy-7a-methyl-1-oxooctahydro-1H-inden-4-yl]-3-oxopropanoyl-CoA <=> (3aS,4S,5R,7aS)-5-Hydroxy-7a-methyl-1-oxooctahydro-1H-indene-4-carboxyl-CoA + Acetyl-CoA. 3-[(3aS,4S,5R,7aS)-5-Hydroxy-7a-methyl-1-oxooctahydro-1H-inden-4-yl]-3-oxopropanoyl-CoA + CoA <=> (3aS,4S,5R,7aS)-5-Hydroxy-7a-methyl-1-oxooctahydro-1H-indene-4-carboxyl-CoA + Acetyl-CoA (R13479, EC 2.3.1.16). Catalysed by acetyl-CoA acyltransferase: fadA, fadI.
* 9-Carboxy-6-methyl-3,7-dioxononanoyl-CoA <=> 7-Carboxy-4-methyl-5-oxoheptanoyl-CoA. 9-Carboxy-6-methyl-3,7-dioxononanoyl-CoA + CoA <=> 7-Carboxy-4-methyl-5-oxoheptanoyl-CoA + Acetyl-CoA (R13483, EC 2.3.1.16). Catalysed by acetyl-CoA acyltransferase: fadA, fadI.

Name of this pathway: Microbial metabolism in diverse environments - Erwinia sp. Ejp617
KEGG pathway erj01120

[Modules complete in this genome]
* Pentose phosphate pathway (Pentose phosphate cycle) (M00004)
* Pentose phosphate pathway, oxidative phase, glucose-6P => ribulose-5P (M00006)
* Pentose phosphate pathway, non-oxidative phase, fructose-6P => ribose-5P (M00007)
* Assimilatory sulfate reduction, sulfate => H2S (M00176)
* Phosphate acetyltransferase-acetate kinase pathway, acetyl-CoA => acetate (M00579)
* CAM (Crassulacean acid metabolism), dark (M00168)
